Transport in Homo sapiens (part 18 of 114)
Subsystem of ecModel (SysBioChalmers/EnzymeConstrained_humanModels), a genome-scale metabolic model of Homo sapiens. It holds 21726 reactions and 2353 genes.
The model file names no subsystems; reactions are grouped by the subsystem or pathway that their identifiers have in BiGG, VMH, KEGG or MetaCyc, so a group may be only a fragment of its pathway.

reaction | equation | compartment | EC | gene rule | PMID
HMR_2977No1: (No1) | 0.000231481 prot_O60488 [extracellular] + pmet_HMR_2977 [endoplasmic reticulum] -> ATP [endoplasmic reticulum] + CoA [endoplasmic reticulum] + lignocerate [endoplasmic reticulum] | several | - | ACSL4 | -
HMR_2977No2: (No2) | 0.000231481 prot_Q96GR2 [extracellular] + pmet_HMR_2977 [endoplasmic reticulum] -> ATP [endoplasmic reticulum] + CoA [endoplasmic reticulum] + lignocerate [endoplasmic reticulum] | several | - | ACSBG1 | -
HMR_2977No3: (No3) | 0.000231481 prot_O95573 [extracellular] + pmet_HMR_2977 [endoplasmic reticulum] -> ATP [endoplasmic reticulum] + CoA [endoplasmic reticulum] + lignocerate [endoplasmic reticulum] | several | - | ACSL3 | -
HMR_2977No4: (No4) | 0.000231481 prot_Q5FVE4 [extracellular] + pmet_HMR_2977 [endoplasmic reticulum] -> ATP [endoplasmic reticulum] + CoA [endoplasmic reticulum] + lignocerate [endoplasmic reticulum] | several | - | ACSBG2 | -
HMR_2977No5: (No5) | 0.000231481 prot_O14975 [extracellular] + pmet_HMR_2977 [endoplasmic reticulum] -> ATP [endoplasmic reticulum] + CoA [endoplasmic reticulum] + lignocerate [endoplasmic reticulum] | several | - | SLC27A2 | -
HMR_2977No6: (No6) | 0.000231481 prot_P33121 [extracellular] + pmet_HMR_2977 [endoplasmic reticulum] -> ATP [endoplasmic reticulum] + CoA [endoplasmic reticulum] + lignocerate [endoplasmic reticulum] | several | - | ACSL1 | -
HMR_2977No7: (No7) | 0.000231481 prot_Q9UKU0 [extracellular] + pmet_HMR_2977 [endoplasmic reticulum] -> ATP [endoplasmic reticulum] + CoA [endoplasmic reticulum] + lignocerate [endoplasmic reticulum] | several | - | ACSL6 | -
HMR_2977No8: (No8) | 0.000231481 prot_Q9ULC5 [extracellular] + pmet_HMR_2977 [endoplasmic reticulum] -> ATP [endoplasmic reticulum] + CoA [endoplasmic reticulum] + lignocerate [endoplasmic reticulum] | several | - | ACSL5 | -
HMR_2978No1: (No1) | 0.000231481 prot_O60488 [extracellular] + pmet_HMR_2978 [endoplasmic reticulum] -> ATP [endoplasmic reticulum] + CoA [endoplasmic reticulum] + nervonic acid [endoplasmic reticulum] | several | - | ACSL4 | -
HMR_2978No2: (No2) | 0.000231481 prot_Q96GR2 [extracellular] + pmet_HMR_2978 [endoplasmic reticulum] -> ATP [endoplasmic reticulum] + CoA [endoplasmic reticulum] + nervonic acid [endoplasmic reticulum] | several | - | ACSBG1 | -
HMR_2978No3: (No3) | 0.000231481 prot_O95573 [extracellular] + pmet_HMR_2978 [endoplasmic reticulum] -> ATP [endoplasmic reticulum] + CoA [endoplasmic reticulum] + nervonic acid [endoplasmic reticulum] | several | - | ACSL3 | -
HMR_2978No4: (No4) | 0.000231481 prot_Q5FVE4 [extracellular] + pmet_HMR_2978 [endoplasmic reticulum] -> ATP [endoplasmic reticulum] + CoA [endoplasmic reticulum] + nervonic acid [endoplasmic reticulum] | several | - | ACSBG2 | -
HMR_2978No5: (No5) | 0.000231481 prot_O14975 [extracellular] + pmet_HMR_2978 [endoplasmic reticulum] -> ATP [endoplasmic reticulum] + CoA [endoplasmic reticulum] + nervonic acid [endoplasmic reticulum] | several | - | SLC27A2 | -
HMR_2978No6: (No6) | 0.000231481 prot_P33121 [extracellular] + pmet_HMR_2978 [endoplasmic reticulum] -> ATP [endoplasmic reticulum] + CoA [endoplasmic reticulum] + nervonic acid [endoplasmic reticulum] | several | - | ACSL1 | -
HMR_2978No7: (No7) | 0.000231481 prot_Q9UKU0 [extracellular] + pmet_HMR_2978 [endoplasmic reticulum] -> ATP [endoplasmic reticulum] + CoA [endoplasmic reticulum] + nervonic acid [endoplasmic reticulum] | several | - | ACSL6 | -
HMR_2978No8: (No8) | 0.000231481 prot_Q9ULC5 [extracellular] + pmet_HMR_2978 [endoplasmic reticulum] -> ATP [endoplasmic reticulum] + CoA [endoplasmic reticulum] + nervonic acid [endoplasmic reticulum] | several | - | ACSL5 | -
HMR_2979No1: (No1) | 0.000231481 prot_O60488 [extracellular] + pmet_HMR_2979 [endoplasmic reticulum] -> ATP [endoplasmic reticulum] + cerotic acid [endoplasmic reticulum] + CoA [endoplasmic reticulum] | several | - | ACSL4 | -
HMR_2979No2: (No2) | 0.000231481 prot_Q96GR2 [extracellular] + pmet_HMR_2979 [endoplasmic reticulum] -> ATP [endoplasmic reticulum] + cerotic acid [endoplasmic reticulum] + CoA [endoplasmic reticulum] | several | - | ACSBG1 | -
HMR_2979No3: (No3) | 0.000231481 prot_O95573 [extracellular] + pmet_HMR_2979 [endoplasmic reticulum] -> ATP [endoplasmic reticulum] + cerotic acid [endoplasmic reticulum] + CoA [endoplasmic reticulum] | several | - | ACSL3 | -
HMR_2979No4: (No4) | 0.000231481 prot_Q5FVE4 [extracellular] + pmet_HMR_2979 [endoplasmic reticulum] -> ATP [endoplasmic reticulum] + cerotic acid [endoplasmic reticulum] + CoA [endoplasmic reticulum] | several | - | ACSBG2 | -
HMR_2979No5: (No5) | 0.000231481 prot_O14975 [extracellular] + pmet_HMR_2979 [endoplasmic reticulum] -> ATP [endoplasmic reticulum] + cerotic acid [endoplasmic reticulum] + CoA [endoplasmic reticulum] | several | - | SLC27A2 | -
HMR_2979No6: (No6) | 0.000231481 prot_P33121 [extracellular] + pmet_HMR_2979 [endoplasmic reticulum] -> ATP [endoplasmic reticulum] + cerotic acid [endoplasmic reticulum] + CoA [endoplasmic reticulum] | several | - | ACSL1 | -
HMR_2979No7: (No7) | 0.000231481 prot_Q9UKU0 [extracellular] + pmet_HMR_2979 [endoplasmic reticulum] -> ATP [endoplasmic reticulum] + cerotic acid [endoplasmic reticulum] + CoA [endoplasmic reticulum] | several | - | ACSL6 | -
HMR_2979No8: (No8) | 0.000231481 prot_Q9ULC5 [extracellular] + pmet_HMR_2979 [endoplasmic reticulum] -> ATP [endoplasmic reticulum] + cerotic acid [endoplasmic reticulum] + CoA [endoplasmic reticulum] | several | - | ACSL5 | -
HMR_2980No1: (No1) | 0.000231481 prot_O60488 [extracellular] + pmet_HMR_2980 [endoplasmic reticulum] -> ATP [endoplasmic reticulum] + CoA [endoplasmic reticulum] + ximenic acid [endoplasmic reticulum] | several | - | ACSL4 | -
HMR_2980No2: (No2) | 0.000231481 prot_Q96GR2 [extracellular] + pmet_HMR_2980 [endoplasmic reticulum] -> ATP [endoplasmic reticulum] + CoA [endoplasmic reticulum] + ximenic acid [endoplasmic reticulum] | several | - | ACSBG1 | -
HMR_2980No3: (No3) | 0.000231481 prot_O95573 [extracellular] + pmet_HMR_2980 [endoplasmic reticulum] -> ATP [endoplasmic reticulum] + CoA [endoplasmic reticulum] + ximenic acid [endoplasmic reticulum] | several | - | ACSL3 | -
HMR_2980No4: (No4) | 0.000231481 prot_Q5FVE4 [extracellular] + pmet_HMR_2980 [endoplasmic reticulum] -> ATP [endoplasmic reticulum] + CoA [endoplasmic reticulum] + ximenic acid [endoplasmic reticulum] | several | - | ACSBG2 | -
HMR_2980No5: (No5) | 0.000231481 prot_O14975 [extracellular] + pmet_HMR_2980 [endoplasmic reticulum] -> ATP [endoplasmic reticulum] + CoA [endoplasmic reticulum] + ximenic acid [endoplasmic reticulum] | several | - | SLC27A2 | -
HMR_2980No6: (No6) | 0.000231481 prot_P33121 [extracellular] + pmet_HMR_2980 [endoplasmic reticulum] -> ATP [endoplasmic reticulum] + CoA [endoplasmic reticulum] + ximenic acid [endoplasmic reticulum] | several | - | ACSL1 | -
HMR_2980No7: (No7) | 0.000231481 prot_Q9UKU0 [extracellular] + pmet_HMR_2980 [endoplasmic reticulum] -> ATP [endoplasmic reticulum] + CoA [endoplasmic reticulum] + ximenic acid [endoplasmic reticulum] | several | - | ACSL6 | -
HMR_2980No8: (No8) | 0.000231481 prot_Q9ULC5 [extracellular] + pmet_HMR_2980 [endoplasmic reticulum] -> ATP [endoplasmic reticulum] + CoA [endoplasmic reticulum] + ximenic acid [endoplasmic reticulum] | several | - | ACSL5 | -
HMR_2981No1: (No1) | 0.000231481 prot_O60488 [extracellular] + pmet_HMR_2981 [endoplasmic reticulum] -> ATP [endoplasmic reticulum] + CoA [endoplasmic reticulum] + linolenate [endoplasmic reticulum] | several | - | ACSL4 | -
HMR_2981No2: (No2) | 0.000231481 prot_Q96GR2 [extracellular] + pmet_HMR_2981 [endoplasmic reticulum] -> ATP [endoplasmic reticulum] + CoA [endoplasmic reticulum] + linolenate [endoplasmic reticulum] | several | - | ACSBG1 | -
HMR_2981No3: (No3) | 0.000231481 prot_O95573 [extracellular] + pmet_HMR_2981 [endoplasmic reticulum] -> ATP [endoplasmic reticulum] + CoA [endoplasmic reticulum] + linolenate [endoplasmic reticulum] | several | - | ACSL3 | -
HMR_2981No4: (No4) | 0.000231481 prot_Q5FVE4 [extracellular] + pmet_HMR_2981 [endoplasmic reticulum] -> ATP [endoplasmic reticulum] + CoA [endoplasmic reticulum] + linolenate [endoplasmic reticulum] | several | - | ACSBG2 | -
HMR_2981No5: (No5) | 0.000231481 prot_O14975 [extracellular] + pmet_HMR_2981 [endoplasmic reticulum] -> ATP [endoplasmic reticulum] + CoA [endoplasmic reticulum] + linolenate [endoplasmic reticulum] | several | - | SLC27A2 | -
HMR_2981No6: (No6) | 0.000231481 prot_P33121 [extracellular] + pmet_HMR_2981 [endoplasmic reticulum] -> ATP [endoplasmic reticulum] + CoA [endoplasmic reticulum] + linolenate [endoplasmic reticulum] | several | - | ACSL1 | -
HMR_2981No7: (No7) | 0.000231481 prot_Q9UKU0 [extracellular] + pmet_HMR_2981 [endoplasmic reticulum] -> ATP [endoplasmic reticulum] + CoA [endoplasmic reticulum] + linolenate [endoplasmic reticulum] | several | - | ACSL6 | -
HMR_2981No8: (No8) | 0.000231481 prot_Q9ULC5 [extracellular] + pmet_HMR_2981 [endoplasmic reticulum] -> ATP [endoplasmic reticulum] + CoA [endoplasmic reticulum] + linolenate [endoplasmic reticulum] | several | - | ACSL5 | -
HMR_2982No1: (No1) | 0.000231481 prot_O60488 [extracellular] + pmet_HMR_2982 [endoplasmic reticulum] -> ATP [endoplasmic reticulum] + CoA [endoplasmic reticulum] + stearidonic acid [endoplasmic reticulum] | several | - | ACSL4 | -
HMR_2982No2: (No2) | 0.000231481 prot_Q96GR2 [extracellular] + pmet_HMR_2982 [endoplasmic reticulum] -> ATP [endoplasmic reticulum] + CoA [endoplasmic reticulum] + stearidonic acid [endoplasmic reticulum] | several | - | ACSBG1 | -
HMR_2982No3: (No3) | 0.000231481 prot_O95573 [extracellular] + pmet_HMR_2982 [endoplasmic reticulum] -> ATP [endoplasmic reticulum] + CoA [endoplasmic reticulum] + stearidonic acid [endoplasmic reticulum] | several | - | ACSL3 | -
HMR_2982No4: (No4) | 0.000231481 prot_Q5FVE4 [extracellular] + pmet_HMR_2982 [endoplasmic reticulum] -> ATP [endoplasmic reticulum] + CoA [endoplasmic reticulum] + stearidonic acid [endoplasmic reticulum] | several | - | ACSBG2 | -
HMR_2982No5: (No5) | 0.000231481 prot_O14975 [extracellular] + pmet_HMR_2982 [endoplasmic reticulum] -> ATP [endoplasmic reticulum] + CoA [endoplasmic reticulum] + stearidonic acid [endoplasmic reticulum] | several | - | SLC27A2 | -
HMR_2982No6: (No6) | 0.000231481 prot_P33121 [extracellular] + pmet_HMR_2982 [endoplasmic reticulum] -> ATP [endoplasmic reticulum] + CoA [endoplasmic reticulum] + stearidonic acid [endoplasmic reticulum] | several | - | ACSL1 | -
HMR_2982No7: (No7) | 0.000231481 prot_Q9UKU0 [extracellular] + pmet_HMR_2982 [endoplasmic reticulum] -> ATP [endoplasmic reticulum] + CoA [endoplasmic reticulum] + stearidonic acid [endoplasmic reticulum] | several | - | ACSL6 | -
HMR_2982No8: (No8) | 0.000231481 prot_Q9ULC5 [extracellular] + pmet_HMR_2982 [endoplasmic reticulum] -> ATP [endoplasmic reticulum] + CoA [endoplasmic reticulum] + stearidonic acid [endoplasmic reticulum] | several | - | ACSL5 | -
HMR_2983No1: (No1) | 0.000231481 prot_O60488 [extracellular] + pmet_HMR_2983 [endoplasmic reticulum] -> ATP [endoplasmic reticulum] + CoA [endoplasmic reticulum] + omega-3-arachidonic acid [endoplasmic reticulum] | several | - | ACSL4 | -
HMR_2983No2: (No2) | 0.000231481 prot_Q96GR2 [extracellular] + pmet_HMR_2983 [endoplasmic reticulum] -> ATP [endoplasmic reticulum] + CoA [endoplasmic reticulum] + omega-3-arachidonic acid [endoplasmic reticulum] | several | - | ACSBG1 | -
HMR_2983No3: (No3) | 0.000231481 prot_O95573 [extracellular] + pmet_HMR_2983 [endoplasmic reticulum] -> ATP [endoplasmic reticulum] + CoA [endoplasmic reticulum] + omega-3-arachidonic acid [endoplasmic reticulum] | several | - | ACSL3 | -
HMR_2983No4: (No4) | 0.000231481 prot_Q5FVE4 [extracellular] + pmet_HMR_2983 [endoplasmic reticulum] -> ATP [endoplasmic reticulum] + CoA [endoplasmic reticulum] + omega-3-arachidonic acid [endoplasmic reticulum] | several | - | ACSBG2 | -
HMR_2983No5: (No5) | 0.000231481 prot_O14975 [extracellular] + pmet_HMR_2983 [endoplasmic reticulum] -> ATP [endoplasmic reticulum] + CoA [endoplasmic reticulum] + omega-3-arachidonic acid [endoplasmic reticulum] | several | - | SLC27A2 | -
HMR_2983No6: (No6) | 0.000231481 prot_P33121 [extracellular] + pmet_HMR_2983 [endoplasmic reticulum] -> ATP [endoplasmic reticulum] + CoA [endoplasmic reticulum] + omega-3-arachidonic acid [endoplasmic reticulum] | several | - | ACSL1 | -
HMR_2983No7: (No7) | 0.000231481 prot_Q9UKU0 [extracellular] + pmet_HMR_2983 [endoplasmic reticulum] -> ATP [endoplasmic reticulum] + CoA [endoplasmic reticulum] + omega-3-arachidonic acid [endoplasmic reticulum] | several | - | ACSL6 | -
HMR_2983No8: (No8) | 0.000231481 prot_Q9ULC5 [extracellular] + pmet_HMR_2983 [endoplasmic reticulum] -> ATP [endoplasmic reticulum] + CoA [endoplasmic reticulum] + omega-3-arachidonic acid [endoplasmic reticulum] | several | - | ACSL5 | -
HMR_2984No1: (No1) | 0.000231481 prot_O60488 [extracellular] + pmet_HMR_2984 [endoplasmic reticulum] -> ATP [endoplasmic reticulum] + CoA [endoplasmic reticulum] + EPA [endoplasmic reticulum] | several | - | ACSL4 | -
HMR_2984No2: (No2) | 0.000231481 prot_Q96GR2 [extracellular] + pmet_HMR_2984 [endoplasmic reticulum] -> ATP [endoplasmic reticulum] + CoA [endoplasmic reticulum] + EPA [endoplasmic reticulum] | several | - | ACSBG1 | -
HMR_2984No3: (No3) | 0.000231481 prot_O95573 [extracellular] + pmet_HMR_2984 [endoplasmic reticulum] -> ATP [endoplasmic reticulum] + CoA [endoplasmic reticulum] + EPA [endoplasmic reticulum] | several | - | ACSL3 | -
HMR_2984No4: (No4) | 0.000231481 prot_Q5FVE4 [extracellular] + pmet_HMR_2984 [endoplasmic reticulum] -> ATP [endoplasmic reticulum] + CoA [endoplasmic reticulum] + EPA [endoplasmic reticulum] | several | - | ACSBG2 | -
HMR_2984No5: (No5) | 0.000231481 prot_O14975 [extracellular] + pmet_HMR_2984 [endoplasmic reticulum] -> ATP [endoplasmic reticulum] + CoA [endoplasmic reticulum] + EPA [endoplasmic reticulum] | several | - | SLC27A2 | -
HMR_2984No6: (No6) | 0.000231481 prot_P33121 [extracellular] + pmet_HMR_2984 [endoplasmic reticulum] -> ATP [endoplasmic reticulum] + CoA [endoplasmic reticulum] + EPA [endoplasmic reticulum] | several | - | ACSL1 | -
HMR_2984No7: (No7) | 0.000231481 prot_Q9UKU0 [extracellular] + pmet_HMR_2984 [endoplasmic reticulum] -> ATP [endoplasmic reticulum] + CoA [endoplasmic reticulum] + EPA [endoplasmic reticulum] | several | - | ACSL6 | -
HMR_2984No8: (No8) | 0.000231481 prot_Q9ULC5 [extracellular] + pmet_HMR_2984 [endoplasmic reticulum] -> ATP [endoplasmic reticulum] + CoA [endoplasmic reticulum] + EPA [endoplasmic reticulum] | several | - | ACSL5 | -
HMR_2985No1: (No1) | 0.000231481 prot_O60488 [extracellular] + pmet_HMR_2985 [endoplasmic reticulum] -> ATP [endoplasmic reticulum] + CoA [endoplasmic reticulum] + DPA [endoplasmic reticulum] | several | - | ACSL4 | -
HMR_2985No2: (No2) | 0.000231481 prot_Q96GR2 [extracellular] + pmet_HMR_2985 [endoplasmic reticulum] -> ATP [endoplasmic reticulum] + CoA [endoplasmic reticulum] + DPA [endoplasmic reticulum] | several | - | ACSBG1 | -
HMR_2985No3: (No3) | 0.000231481 prot_O95573 [extracellular] + pmet_HMR_2985 [endoplasmic reticulum] -> ATP [endoplasmic reticulum] + CoA [endoplasmic reticulum] + DPA [endoplasmic reticulum] | several | - | ACSL3 | -
HMR_2985No4: (No4) | 0.000231481 prot_Q5FVE4 [extracellular] + pmet_HMR_2985 [endoplasmic reticulum] -> ATP [endoplasmic reticulum] + CoA [endoplasmic reticulum] + DPA [endoplasmic reticulum] | several | - | ACSBG2 | -
HMR_2985No5: (No5) | 0.000231481 prot_O14975 [extracellular] + pmet_HMR_2985 [endoplasmic reticulum] -> ATP [endoplasmic reticulum] + CoA [endoplasmic reticulum] + DPA [endoplasmic reticulum] | several | - | SLC27A2 | -
HMR_2985No6: (No6) | 0.000231481 prot_P33121 [extracellular] + pmet_HMR_2985 [endoplasmic reticulum] -> ATP [endoplasmic reticulum] + CoA [endoplasmic reticulum] + DPA [endoplasmic reticulum] | several | - | ACSL1 | -
HMR_2985No7: (No7) | 0.000231481 prot_Q9UKU0 [extracellular] + pmet_HMR_2985 [endoplasmic reticulum] -> ATP [endoplasmic reticulum] + CoA [endoplasmic reticulum] + DPA [endoplasmic reticulum] | several | - | ACSL6 | -
HMR_2985No8: (No8) | 0.000231481 prot_Q9ULC5 [extracellular] + pmet_HMR_2985 [endoplasmic reticulum] -> ATP [endoplasmic reticulum] + CoA [endoplasmic reticulum] + DPA [endoplasmic reticulum] | several | - | ACSL5 | -
HMR_2986No1: (No1) | 0.00957854 prot_O60488 [extracellular] + pmet_HMR_2986 [endoplasmic reticulum] -> (9Z,12Z,15Z,18Z,21Z)-tetracosapentaenoyl-CoA [endoplasmic reticulum] + AMP [endoplasmic reticulum] + PPi [endoplasmic reticulum] | several | - | ACSL4 | -
HMR_2986No2: (No2) | 0.00957854 prot_Q96GR2 [extracellular] + pmet_HMR_2986 [endoplasmic reticulum] -> (9Z,12Z,15Z,18Z,21Z)-tetracosapentaenoyl-CoA [endoplasmic reticulum] + AMP [endoplasmic reticulum] + PPi [endoplasmic reticulum] | several | - | ACSBG1 | -
HMR_2986No3: (No3) | 0.00957854 prot_O95573 [extracellular] + pmet_HMR_2986 [endoplasmic reticulum] -> (9Z,12Z,15Z,18Z,21Z)-tetracosapentaenoyl-CoA [endoplasmic reticulum] + AMP [endoplasmic reticulum] + PPi [endoplasmic reticulum] | several | - | ACSL3 | -
HMR_2986No4: (No4) | 0.00957854 prot_Q5FVE4 [extracellular] + pmet_HMR_2986 [endoplasmic reticulum] -> (9Z,12Z,15Z,18Z,21Z)-tetracosapentaenoyl-CoA [endoplasmic reticulum] + AMP [endoplasmic reticulum] + PPi [endoplasmic reticulum] | several | - | ACSBG2 | -
HMR_2986No5: (No5) | 0.00957854 prot_O14975 [extracellular] + pmet_HMR_2986 [endoplasmic reticulum] -> (9Z,12Z,15Z,18Z,21Z)-tetracosapentaenoyl-CoA [endoplasmic reticulum] + AMP [endoplasmic reticulum] + PPi [endoplasmic reticulum] | several | - | SLC27A2 | -
HMR_2986No6: (No6) | 0.00957854 prot_P33121 [extracellular] + pmet_HMR_2986 [endoplasmic reticulum] -> (9Z,12Z,15Z,18Z,21Z)-tetracosapentaenoyl-CoA [endoplasmic reticulum] + AMP [endoplasmic reticulum] + PPi [endoplasmic reticulum] | several | - | ACSL1 | -
HMR_2986No7: (No7) | 0.00957854 prot_Q9UKU0 [extracellular] + pmet_HMR_2986 [endoplasmic reticulum] -> (9Z,12Z,15Z,18Z,21Z)-tetracosapentaenoyl-CoA [endoplasmic reticulum] + AMP [endoplasmic reticulum] + PPi [endoplasmic reticulum] | several | - | ACSL6 | -
HMR_2986No8: (No8) | 0.00957854 prot_Q9ULC5 [extracellular] + pmet_HMR_2986 [endoplasmic reticulum] -> (9Z,12Z,15Z,18Z,21Z)-tetracosapentaenoyl-CoA [endoplasmic reticulum] + AMP [endoplasmic reticulum] + PPi [endoplasmic reticulum] | several | - | ACSL5 | -
HMR_2987No1: (No1) | 0.00957854 prot_O60488 [extracellular] + pmet_HMR_2987 [endoplasmic reticulum] -> (6Z,9Z,12Z,15Z,18Z,21Z)-tetracosahexaenoyl-CoA [endoplasmic reticulum] + AMP [endoplasmic reticulum] + PPi [endoplasmic reticulum] | several | - | ACSL4 | -
HMR_2987No2: (No2) | 0.00957854 prot_Q96GR2 [extracellular] + pmet_HMR_2987 [endoplasmic reticulum] -> (6Z,9Z,12Z,15Z,18Z,21Z)-tetracosahexaenoyl-CoA [endoplasmic reticulum] + AMP [endoplasmic reticulum] + PPi [endoplasmic reticulum] | several | - | ACSBG1 | -
HMR_2987No3: (No3) | 0.00957854 prot_O95573 [extracellular] + pmet_HMR_2987 [endoplasmic reticulum] -> (6Z,9Z,12Z,15Z,18Z,21Z)-tetracosahexaenoyl-CoA [endoplasmic reticulum] + AMP [endoplasmic reticulum] + PPi [endoplasmic reticulum] | several | - | ACSL3 | -
HMR_2987No4: (No4) | 0.00957854 prot_Q5FVE4 [extracellular] + pmet_HMR_2987 [endoplasmic reticulum] -> (6Z,9Z,12Z,15Z,18Z,21Z)-tetracosahexaenoyl-CoA [endoplasmic reticulum] + AMP [endoplasmic reticulum] + PPi [endoplasmic reticulum] | several | - | ACSBG2 | -
HMR_2987No5: (No5) | 0.00957854 prot_O14975 [extracellular] + pmet_HMR_2987 [endoplasmic reticulum] -> (6Z,9Z,12Z,15Z,18Z,21Z)-tetracosahexaenoyl-CoA [endoplasmic reticulum] + AMP [endoplasmic reticulum] + PPi [endoplasmic reticulum] | several | - | SLC27A2 | -
HMR_2987No6: (No6) | 0.00957854 prot_P33121 [extracellular] + pmet_HMR_2987 [endoplasmic reticulum] -> (6Z,9Z,12Z,15Z,18Z,21Z)-tetracosahexaenoyl-CoA [endoplasmic reticulum] + AMP [endoplasmic reticulum] + PPi [endoplasmic reticulum] | several | - | ACSL1 | -
HMR_2987No7: (No7) | 0.00957854 prot_Q9UKU0 [extracellular] + pmet_HMR_2987 [endoplasmic reticulum] -> (6Z,9Z,12Z,15Z,18Z,21Z)-tetracosahexaenoyl-CoA [endoplasmic reticulum] + AMP [endoplasmic reticulum] + PPi [endoplasmic reticulum] | several | - | ACSL6 | -
HMR_2987No8: (No8) | 0.00957854 prot_Q9ULC5 [extracellular] + pmet_HMR_2987 [endoplasmic reticulum] -> (6Z,9Z,12Z,15Z,18Z,21Z)-tetracosahexaenoyl-CoA [endoplasmic reticulum] + AMP [endoplasmic reticulum] + PPi [endoplasmic reticulum] | several | - | ACSL5 | -
HMR_2988No1: (No1) | 0.000231481 prot_O60488 [extracellular] + pmet_HMR_2988 [endoplasmic reticulum] -> ATP [endoplasmic reticulum] + CoA [endoplasmic reticulum] + DHA [endoplasmic reticulum] | several | - | ACSL4 | -
HMR_2988No2: (No2) | 0.000231481 prot_Q96GR2 [extracellular] + pmet_HMR_2988 [endoplasmic reticulum] -> ATP [endoplasmic reticulum] + CoA [endoplasmic reticulum] + DHA [endoplasmic reticulum] | several | - | ACSBG1 | -
HMR_2988No3: (No3) | 0.000231481 prot_O95573 [extracellular] + pmet_HMR_2988 [endoplasmic reticulum] -> ATP [endoplasmic reticulum] + CoA [endoplasmic reticulum] + DHA [endoplasmic reticulum] | several | - | ACSL3 | -
HMR_2988No4: (No4) | 0.000231481 prot_Q5FVE4 [extracellular] + pmet_HMR_2988 [endoplasmic reticulum] -> ATP [endoplasmic reticulum] + CoA [endoplasmic reticulum] + DHA [endoplasmic reticulum] | several | - | ACSBG2 | -
HMR_2988No5: (No5) | 0.000231481 prot_O14975 [extracellular] + pmet_HMR_2988 [endoplasmic reticulum] -> ATP [endoplasmic reticulum] + CoA [endoplasmic reticulum] + DHA [endoplasmic reticulum] | several | - | SLC27A2 | -
HMR_2988No6: (No6) | 0.000231481 prot_P33121 [extracellular] + pmet_HMR_2988 [endoplasmic reticulum] -> ATP [endoplasmic reticulum] + CoA [endoplasmic reticulum] + DHA [endoplasmic reticulum] | several | - | ACSL1 | -
HMR_2988No7: (No7) | 0.000231481 prot_Q9UKU0 [extracellular] + pmet_HMR_2988 [endoplasmic reticulum] -> ATP [endoplasmic reticulum] + CoA [endoplasmic reticulum] + DHA [endoplasmic reticulum] | several | - | ACSL6 | -
HMR_2988No8: (No8) | 0.000231481 prot_Q9ULC5 [extracellular] + pmet_HMR_2988 [endoplasmic reticulum] -> ATP [endoplasmic reticulum] + CoA [endoplasmic reticulum] + DHA [endoplasmic reticulum] | several | - | ACSL5 | -
HMR_2989No1: (No1) | 0.00957854 prot_O60488 [extracellular] + pmet_HMR_2989 [endoplasmic reticulum] -> (11Z,14Z,17Z)-eicosatrienoyl-CoA [endoplasmic reticulum] + AMP [endoplasmic reticulum] + PPi [endoplasmic reticulum] | several | - | ACSL4 | -
HMR_2989No2: (No2) | 0.00957854 prot_Q96GR2 [extracellular] + pmet_HMR_2989 [endoplasmic reticulum] -> (11Z,14Z,17Z)-eicosatrienoyl-CoA [endoplasmic reticulum] + AMP [endoplasmic reticulum] + PPi [endoplasmic reticulum] | several | - | ACSBG1 | -
HMR_2989No3: (No3) | 0.00957854 prot_O95573 [extracellular] + pmet_HMR_2989 [endoplasmic reticulum] -> (11Z,14Z,17Z)-eicosatrienoyl-CoA [endoplasmic reticulum] + AMP [endoplasmic reticulum] + PPi [endoplasmic reticulum] | several | - | ACSL3 | -
HMR_2989No4: (No4) | 0.00957854 prot_Q5FVE4 [extracellular] + pmet_HMR_2989 [endoplasmic reticulum] -> (11Z,14Z,17Z)-eicosatrienoyl-CoA [endoplasmic reticulum] + AMP [endoplasmic reticulum] + PPi [endoplasmic reticulum] | several | - | ACSBG2 | -
HMR_2989No5: (No5) | 0.00957854 prot_O14975 [extracellular] + pmet_HMR_2989 [endoplasmic reticulum] -> (11Z,14Z,17Z)-eicosatrienoyl-CoA [endoplasmic reticulum] + AMP [endoplasmic reticulum] + PPi [endoplasmic reticulum] | several | - | SLC27A2 | -
HMR_2989No6: (No6) | 0.00957854 prot_P33121 [extracellular] + pmet_HMR_2989 [endoplasmic reticulum] -> (11Z,14Z,17Z)-eicosatrienoyl-CoA [endoplasmic reticulum] + AMP [endoplasmic reticulum] + PPi [endoplasmic reticulum] | several | - | ACSL1 | -
HMR_2989No7: (No7) | 0.00957854 prot_Q9UKU0 [extracellular] + pmet_HMR_2989 [endoplasmic reticulum] -> (11Z,14Z,17Z)-eicosatrienoyl-CoA [endoplasmic reticulum] + AMP [endoplasmic reticulum] + PPi [endoplasmic reticulum] | several | - | ACSL6 | -
HMR_2989No8: (No8) | 0.00957854 prot_Q9ULC5 [extracellular] + pmet_HMR_2989 [endoplasmic reticulum] -> (11Z,14Z,17Z)-eicosatrienoyl-CoA [endoplasmic reticulum] + AMP [endoplasmic reticulum] + PPi [endoplasmic reticulum] | several | - | ACSL5 | -
HMR_2990No1: (No1) | 0.00957854 prot_O60488 [extracellular] + pmet_HMR_2990 [endoplasmic reticulum] -> 13,16,19-docosatrienoyl-CoA [endoplasmic reticulum] + AMP [endoplasmic reticulum] + PPi [endoplasmic reticulum] | several | - | ACSL4 | -
HMR_2990No2: (No2) | 0.00957854 prot_Q96GR2 [extracellular] + pmet_HMR_2990 [endoplasmic reticulum] -> 13,16,19-docosatrienoyl-CoA [endoplasmic reticulum] + AMP [endoplasmic reticulum] + PPi [endoplasmic reticulum] | several | - | ACSBG1 | -
HMR_2990No3: (No3) | 0.00957854 prot_O95573 [extracellular] + pmet_HMR_2990 [endoplasmic reticulum] -> 13,16,19-docosatrienoyl-CoA [endoplasmic reticulum] + AMP [endoplasmic reticulum] + PPi [endoplasmic reticulum] | several | - | ACSL3 | -
HMR_2990No4: (No4) | 0.00957854 prot_Q5FVE4 [extracellular] + pmet_HMR_2990 [endoplasmic reticulum] -> 13,16,19-docosatrienoyl-CoA [endoplasmic reticulum] + AMP [endoplasmic reticulum] + PPi [endoplasmic reticulum] | several | - | ACSBG2 | -
HMR_2990No5: (No5) | 0.00957854 prot_O14975 [extracellular] + pmet_HMR_2990 [endoplasmic reticulum] -> 13,16,19-docosatrienoyl-CoA [endoplasmic reticulum] + AMP [endoplasmic reticulum] + PPi [endoplasmic reticulum] | several | - | SLC27A2 | -
HMR_2990No6: (No6) | 0.00957854 prot_P33121 [extracellular] + pmet_HMR_2990 [endoplasmic reticulum] -> 13,16,19-docosatrienoyl-CoA [endoplasmic reticulum] + AMP [endoplasmic reticulum] + PPi [endoplasmic reticulum] | several | - | ACSL1 | -
HMR_2990No7: (No7) | 0.00957854 prot_Q9UKU0 [extracellular] + pmet_HMR_2990 [endoplasmic reticulum] -> 13,16,19-docosatrienoyl-CoA [endoplasmic reticulum] + AMP [endoplasmic reticulum] + PPi [endoplasmic reticulum] | several | - | ACSL6 | -
HMR_2990No8: (No8) | 0.00957854 prot_Q9ULC5 [extracellular] + pmet_HMR_2990 [endoplasmic reticulum] -> 13,16,19-docosatrienoyl-CoA [endoplasmic reticulum] + AMP [endoplasmic reticulum] + PPi [endoplasmic reticulum] | several | - | ACSL5 | -
HMR_2991No1: (No1) | 0.000231481 prot_O60488 [extracellular] + pmet_HMR_2991 [endoplasmic reticulum] -> ATP [endoplasmic reticulum] + CoA [endoplasmic reticulum] + linoleate [endoplasmic reticulum] | several | - | ACSL4 | -
HMR_2991No2: (No2) | 0.000231481 prot_Q96GR2 [extracellular] + pmet_HMR_2991 [endoplasmic reticulum] -> ATP [endoplasmic reticulum] + CoA [endoplasmic reticulum] + linoleate [endoplasmic reticulum] | several | - | ACSBG1 | -
HMR_2991No3: (No3) | 0.000231481 prot_O95573 [extracellular] + pmet_HMR_2991 [endoplasmic reticulum] -> ATP [endoplasmic reticulum] + CoA [endoplasmic reticulum] + linoleate [endoplasmic reticulum] | several | - | ACSL3 | -
HMR_2991No4: (No4) | 0.000231481 prot_Q5FVE4 [extracellular] + pmet_HMR_2991 [endoplasmic reticulum] -> ATP [endoplasmic reticulum] + CoA [endoplasmic reticulum] + linoleate [endoplasmic reticulum] | several | - | ACSBG2 | -
HMR_2991No5: (No5) | 0.000231481 prot_O14975 [extracellular] + pmet_HMR_2991 [endoplasmic reticulum] -> ATP [endoplasmic reticulum] + CoA [endoplasmic reticulum] + linoleate [endoplasmic reticulum] | several | - | SLC27A2 | -
HMR_2991No6: (No6) | 0.000231481 prot_P33121 [extracellular] + pmet_HMR_2991 [endoplasmic reticulum] -> ATP [endoplasmic reticulum] + CoA [endoplasmic reticulum] + linoleate [endoplasmic reticulum] | several | - | ACSL1 | -
HMR_2991No7: (No7) | 0.000231481 prot_Q9UKU0 [extracellular] + pmet_HMR_2991 [endoplasmic reticulum] -> ATP [endoplasmic reticulum] + CoA [endoplasmic reticulum] + linoleate [endoplasmic reticulum] | several | - | ACSL6 | -
HMR_2991No8: (No8) | 0.000231481 prot_Q9ULC5 [extracellular] + pmet_HMR_2991 [endoplasmic reticulum] -> ATP [endoplasmic reticulum] + CoA [endoplasmic reticulum] + linoleate [endoplasmic reticulum] | several | - | ACSL5 | -
HMR_2992No1: (No1) | 0.000231481 prot_O60488 [extracellular] + pmet_HMR_2992 [endoplasmic reticulum] -> ATP [endoplasmic reticulum] + CoA [endoplasmic reticulum] + gamma-linolenate [endoplasmic reticulum] | several | - | ACSL4 | -
HMR_2992No2: (No2) | 0.000231481 prot_Q96GR2 [extracellular] + pmet_HMR_2992 [endoplasmic reticulum] -> ATP [endoplasmic reticulum] + CoA [endoplasmic reticulum] + gamma-linolenate [endoplasmic reticulum] | several | - | ACSBG1 | -
HMR_2992No3: (No3) | 0.000231481 prot_O95573 [extracellular] + pmet_HMR_2992 [endoplasmic reticulum] -> ATP [endoplasmic reticulum] + CoA [endoplasmic reticulum] + gamma-linolenate [endoplasmic reticulum] | several | - | ACSL3 | -
HMR_2992No4: (No4) | 0.000231481 prot_Q5FVE4 [extracellular] + pmet_HMR_2992 [endoplasmic reticulum] -> ATP [endoplasmic reticulum] + CoA [endoplasmic reticulum] + gamma-linolenate [endoplasmic reticulum] | several | - | ACSBG2 | -
HMR_2992No5: (No5) | 0.000231481 prot_O14975 [extracellular] + pmet_HMR_2992 [endoplasmic reticulum] -> ATP [endoplasmic reticulum] + CoA [endoplasmic reticulum] + gamma-linolenate [endoplasmic reticulum] | several | - | SLC27A2 | -
HMR_2992No6: (No6) | 0.000231481 prot_P33121 [extracellular] + pmet_HMR_2992 [endoplasmic reticulum] -> ATP [endoplasmic reticulum] + CoA [endoplasmic reticulum] + gamma-linolenate [endoplasmic reticulum] | several | - | ACSL1 | -
HMR_2992No7: (No7) | 0.000231481 prot_Q9UKU0 [extracellular] + pmet_HMR_2992 [endoplasmic reticulum] -> ATP [endoplasmic reticulum] + CoA [endoplasmic reticulum] + gamma-linolenate [endoplasmic reticulum] | several | - | ACSL6 | -
HMR_2992No8: (No8) | 0.000231481 prot_Q9ULC5 [extracellular] + pmet_HMR_2992 [endoplasmic reticulum] -> ATP [endoplasmic reticulum] + CoA [endoplasmic reticulum] + gamma-linolenate [endoplasmic reticulum] | several | - | ACSL5 | -
HMR_2994No1: (No1) | 0.000231481 prot_O60488 [extracellular] + pmet_HMR_2994 [endoplasmic reticulum] -> ATP [endoplasmic reticulum] + CoA [endoplasmic reticulum] + dihomo-gamma-linolenate [endoplasmic reticulum] | several | - | ACSL4 | -
HMR_2994No2: (No2) | 0.000231481 prot_Q96GR2 [extracellular] + pmet_HMR_2994 [endoplasmic reticulum] -> ATP [endoplasmic reticulum] + CoA [endoplasmic reticulum] + dihomo-gamma-linolenate [endoplasmic reticulum] | several | - | ACSBG1 | -
HMR_2994No3: (No3) | 0.000231481 prot_O95573 [extracellular] + pmet_HMR_2994 [endoplasmic reticulum] -> ATP [endoplasmic reticulum] + CoA [endoplasmic reticulum] + dihomo-gamma-linolenate [endoplasmic reticulum] | several | - | ACSL3 | -
HMR_2994No4: (No4) | 0.000231481 prot_Q5FVE4 [extracellular] + pmet_HMR_2994 [endoplasmic reticulum] -> ATP [endoplasmic reticulum] + CoA [endoplasmic reticulum] + dihomo-gamma-linolenate [endoplasmic reticulum] | several | - | ACSBG2 | -
HMR_2994No5: (No5) | 0.000231481 prot_O14975 [extracellular] + pmet_HMR_2994 [endoplasmic reticulum] -> ATP [endoplasmic reticulum] + CoA [endoplasmic reticulum] + dihomo-gamma-linolenate [endoplasmic reticulum] | several | - | SLC27A2 | -
HMR_2994No6: (No6) | 0.000231481 prot_P33121 [extracellular] + pmet_HMR_2994 [endoplasmic reticulum] -> ATP [endoplasmic reticulum] + CoA [endoplasmic reticulum] + dihomo-gamma-linolenate [endoplasmic reticulum] | several | - | ACSL1 | -
HMR_2994No7: (No7) | 0.000231481 prot_Q9UKU0 [extracellular] + pmet_HMR_2994 [endoplasmic reticulum] -> ATP [endoplasmic reticulum] + CoA [endoplasmic reticulum] + dihomo-gamma-linolenate [endoplasmic reticulum] | several | - | ACSL6 | -
HMR_2994No8: (No8) | 0.000231481 prot_Q9ULC5 [extracellular] + pmet_HMR_2994 [endoplasmic reticulum] -> ATP [endoplasmic reticulum] + CoA [endoplasmic reticulum] + dihomo-gamma-linolenate [endoplasmic reticulum] | several | - | ACSL5 | -
HMR_2996No1: (No1) | 0.000231481 prot_O60488 [extracellular] + pmet_HMR_2996 [endoplasmic reticulum] -> arachidonate [endoplasmic reticulum] + ATP [endoplasmic reticulum] + CoA [endoplasmic reticulum] | several | - | ACSL4 | -
HMR_2996No2: (No2) | 0.000231481 prot_Q96GR2 [extracellular] + pmet_HMR_2996 [endoplasmic reticulum] -> arachidonate [endoplasmic reticulum] + ATP [endoplasmic reticulum] + CoA [endoplasmic reticulum] | several | - | ACSBG1 | -
HMR_2996No3: (No3) | 0.000231481 prot_O95573 [extracellular] + pmet_HMR_2996 [endoplasmic reticulum] -> arachidonate [endoplasmic reticulum] + ATP [endoplasmic reticulum] + CoA [endoplasmic reticulum] | several | - | ACSL3 | -
HMR_2996No4: (No4) | 0.000231481 prot_Q5FVE4 [extracellular] + pmet_HMR_2996 [endoplasmic reticulum] -> arachidonate [endoplasmic reticulum] + ATP [endoplasmic reticulum] + CoA [endoplasmic reticulum] | several | - | ACSBG2 | -
HMR_2996No5: (No5) | 0.000231481 prot_O14975 [extracellular] + pmet_HMR_2996 [endoplasmic reticulum] -> arachidonate [endoplasmic reticulum] + ATP [endoplasmic reticulum] + CoA [endoplasmic reticulum] | several | - | SLC27A2 | -
HMR_2996No6: (No6) | 0.000231481 prot_P33121 [extracellular] + pmet_HMR_2996 [endoplasmic reticulum] -> arachidonate [endoplasmic reticulum] + ATP [endoplasmic reticulum] + CoA [endoplasmic reticulum] | several | - | ACSL1 | -
HMR_2996No7: (No7) | 0.000231481 prot_Q9UKU0 [extracellular] + pmet_HMR_2996 [endoplasmic reticulum] -> arachidonate [endoplasmic reticulum] + ATP [endoplasmic reticulum] + CoA [endoplasmic reticulum] | several | - | ACSL6 | -
HMR_2996No8: (No8) | 0.000231481 prot_Q9ULC5 [extracellular] + pmet_HMR_2996 [endoplasmic reticulum] -> arachidonate [endoplasmic reticulum] + ATP [endoplasmic reticulum] + CoA [endoplasmic reticulum] | several | - | ACSL5 | -
HMR_2998No1: (No1) | 0.000231481 prot_O60488 [extracellular] + pmet_HMR_2998 [endoplasmic reticulum] -> adrenic acid [endoplasmic reticulum] + ATP [endoplasmic reticulum] + CoA [endoplasmic reticulum] | several | - | ACSL4 | -
HMR_2998No2: (No2) | 0.000231481 prot_Q96GR2 [extracellular] + pmet_HMR_2998 [endoplasmic reticulum] -> adrenic acid [endoplasmic reticulum] + ATP [endoplasmic reticulum] + CoA [endoplasmic reticulum] | several | - | ACSBG1 | -
HMR_2998No3: (No3) | 0.000231481 prot_O95573 [extracellular] + pmet_HMR_2998 [endoplasmic reticulum] -> adrenic acid [endoplasmic reticulum] + ATP [endoplasmic reticulum] + CoA [endoplasmic reticulum] | several | - | ACSL3 | -
HMR_2998No4: (No4) | 0.000231481 prot_Q5FVE4 [extracellular] + pmet_HMR_2998 [endoplasmic reticulum] -> adrenic acid [endoplasmic reticulum] + ATP [endoplasmic reticulum] + CoA [endoplasmic reticulum] | several | - | ACSBG2 | -
HMR_2998No5: (No5) | 0.000231481 prot_O14975 [extracellular] + pmet_HMR_2998 [endoplasmic reticulum] -> adrenic acid [endoplasmic reticulum] + ATP [endoplasmic reticulum] + CoA [endoplasmic reticulum] | several | - | SLC27A2 | -
HMR_2998No6: (No6) | 0.000231481 prot_P33121 [extracellular] + pmet_HMR_2998 [endoplasmic reticulum] -> adrenic acid [endoplasmic reticulum] + ATP [endoplasmic reticulum] + CoA [endoplasmic reticulum] | several | - | ACSL1 | -
HMR_2998No7: (No7) | 0.000231481 prot_Q9UKU0 [extracellular] + pmet_HMR_2998 [endoplasmic reticulum] -> adrenic acid [endoplasmic reticulum] + ATP [endoplasmic reticulum] + CoA [endoplasmic reticulum] | several | - | ACSL6 | -
HMR_2998No8: (No8) | 0.000231481 prot_Q9ULC5 [extracellular] + pmet_HMR_2998 [endoplasmic reticulum] -> adrenic acid [endoplasmic reticulum] + ATP [endoplasmic reticulum] + CoA [endoplasmic reticulum] | several | - | ACSL5 | -
HMR_2999No1: (No1) | 0.00957854 prot_O60488 [extracellular] + pmet_HMR_2999 [endoplasmic reticulum] -> (9Z,12Z,15Z,18Z)-tetracosatetraenoyl-CoA [endoplasmic reticulum] + AMP [endoplasmic reticulum] + PPi [endoplasmic reticulum] | several | - | ACSL4 | -
HMR_2999No2: (No2) | 0.00957854 prot_Q96GR2 [extracellular] + pmet_HMR_2999 [endoplasmic reticulum] -> (9Z,12Z,15Z,18Z)-tetracosatetraenoyl-CoA [endoplasmic reticulum] + AMP [endoplasmic reticulum] + PPi [endoplasmic reticulum] | several | - | ACSBG1 | -
HMR_2999No3: (No3) | 0.00957854 prot_O95573 [extracellular] + pmet_HMR_2999 [endoplasmic reticulum] -> (9Z,12Z,15Z,18Z)-tetracosatetraenoyl-CoA [endoplasmic reticulum] + AMP [endoplasmic reticulum] + PPi [endoplasmic reticulum] | several | - | ACSL3 | -
HMR_2999No4: (No4) | 0.00957854 prot_Q5FVE4 [extracellular] + pmet_HMR_2999 [endoplasmic reticulum] -> (9Z,12Z,15Z,18Z)-tetracosatetraenoyl-CoA [endoplasmic reticulum] + AMP [endoplasmic reticulum] + PPi [endoplasmic reticulum] | several | - | ACSBG2 | -
HMR_2999No5: (No5) | 0.00957854 prot_O14975 [extracellular] + pmet_HMR_2999 [endoplasmic reticulum] -> (9Z,12Z,15Z,18Z)-tetracosatetraenoyl-CoA [endoplasmic reticulum] + AMP [endoplasmic reticulum] + PPi [endoplasmic reticulum] | several | - | SLC27A2 | -
HMR_2999No6: (No6) | 0.00957854 prot_P33121 [extracellular] + pmet_HMR_2999 [endoplasmic reticulum] -> (9Z,12Z,15Z,18Z)-tetracosatetraenoyl-CoA [endoplasmic reticulum] + AMP [endoplasmic reticulum] + PPi [endoplasmic reticulum] | several | - | ACSL1 | -
HMR_2999No7: (No7) | 0.00957854 prot_Q9UKU0 [extracellular] + pmet_HMR_2999 [endoplasmic reticulum] -> (9Z,12Z,15Z,18Z)-tetracosatetraenoyl-CoA [endoplasmic reticulum] + AMP [endoplasmic reticulum] + PPi [endoplasmic reticulum] | several | - | ACSL6 | -
HMR_2999No8: (No8) | 0.00957854 prot_Q9ULC5 [extracellular] + pmet_HMR_2999 [endoplasmic reticulum] -> (9Z,12Z,15Z,18Z)-tetracosatetraenoyl-CoA [endoplasmic reticulum] + AMP [endoplasmic reticulum] + PPi [endoplasmic reticulum] | several | - | ACSL5 | -
HMR_3000No1: (No1) | 0.00957854 prot_O60488 [extracellular] + pmet_HMR_3000 [endoplasmic reticulum] -> (6Z,9Z,12Z,15Z,18Z)-tetracosapentaenoyl-CoA [endoplasmic reticulum] + AMP [endoplasmic reticulum] + PPi [endoplasmic reticulum] | several | - | ACSL4 | -
HMR_3000No2: (No2) | 0.00957854 prot_Q96GR2 [extracellular] + pmet_HMR_3000 [endoplasmic reticulum] -> (6Z,9Z,12Z,15Z,18Z)-tetracosapentaenoyl-CoA [endoplasmic reticulum] + AMP [endoplasmic reticulum] + PPi [endoplasmic reticulum] | several | - | ACSBG1 | -